One subsystem of Path2Models BMID000000142382, a genome-scale metabolic model of Chlamydia trachomatis K/SotonK1: 1 reaction and 2 genes.
The model assigns no subsystems; reactions are grouped by the KEGG pathway of their KEGG reaction, so a group may be only a fragment of its pathway. Arrows are two-way because the pipeline did not curate directions.

- indole + D-glyceraldehyde 3-phosphate <-> (1S,2R)-1-C-(indol-3-yl)glycerol 3-phosphate(2-) in the intracellular. (1S,2R)-1-C-(indol-3-yl)glycerol 3-phosphate D-glyceraldehyde-3-phosphate-lyase (EC 4.1.2.8, 4.2.1.20), encoded by SOTONK1_00173 or MetaCyc_GJU4_176_MONOMER.

Subsystem: Benzoxazinoid biosynthesis